Model Exported from COBRA Toolbox (felipeg210303/Bacillus_GEMs_Paper), a genome-scale metabolic model of an organism or community that the file does not name: subsystems with one or two reactions

Biomass and maintenance functions
- 0.000367 10-Formyltetrahydrofolate + 0.266902 L-Alanine + 0.00467 AMP + 0.193021 L-Arginine + 0.147987 L-Asparagine + 0.148014 L-Aspartate + 105.053 ATP + 0.003205 Calcium + 5e-06 Cardiolipin B subtilis + 0.000251 CDP + 0.001042 CMP + 0.038902 CTP + 0.05699 L-Cysteine + 0.00011 Diglucosyl 1 2 diacylglycerol + 0.022982 DATP + 0.01738 DCTP + 0.017398 DGTP + 0.022899 DTTP + 0.00345 Iron (Fe3+) + 0.00018 GDP + 0.260335 L-Glutamine + 0.260378 L-Glutamate + 0.408288 Glycine + 0.000503 GMP + 0.003624 Glycerol teichoic acid n45 unlinked unsubstituted + 0.002347 Glycerol teichoic acid n45 unlinked D ala substituted + 0.001819 Glycerol teichoic acid n45 unlinked glucose substituted + 0.062667 GTP + 105 H2O + 0.081739 L-Histidine + 0.269905 L-Isoleucine + 0.706312 Potassium + 0.346445 L-Leucine + 7e-06 Lipoteichoic acid n24 linked glucose substituted + 6e-06 Lipoteichoic acid n24 linked N acetyl D glucosamine + 1.8e-05 Lipoteichoic acid n24 linked D alanine substituted + 1.5e-05 Lipoteichoic acid n24 linked unsubstituted + 0.323093 L-Lysine + 2.2e-05 Lysylphophatidylglycerol + 8.6e-05 Monoglucosyl 1 2 diacylglycerol + 0.113326 L-Methionine + 0.101714 Magnesium + 0.000266 Menaquinol 7 + 0.016164 NAD+ + 0.000934 NADP+ + 0.000216 NADPH + 0.101817 Peptidoglycan subunit of Bacillus subtilis + 0.000176 Phosphatidylglycerol B subtils + 0.175939 L-Phenylalanine + 0.000918 Diphosphate + 0.160642 L-Proline + 0.00056 Phosphatidylethanolamine B subtilis + 0.216213 L-Serine + 6.6e-05 Triglucosyl 1 2 diacylglycerol + 0.003112 Minor teichoic acid acetylgalactosamine glucose phosphate n30 + 0.186317 L-Threonine + 0.054336 L-Tryptophan + 0.110824 L-Tyrosine + 0.041501 UTP + 0.306734 L-Valine => 104.997 ADP + 105 H+ + 104.986 Phosphate in the cytoplasm. B subtilis biomass  demand, encoded by SPONT.
- ATP + H2O => ADP + H+ + Phosphate in the cytoplasm. ATP maintenance requirement (EC 3.6.1.15, 3.6.1.3, 3.6.1.5), encoded by SPONT.

Intracellular demand
- 4-Hydroxy-benzyl alcohol => in the cytoplasm. Sink needed to allow 4-hydroxy-benzoate to leave system, encoded by EX.
- S-Adenosyl-4-methylthio-2-oxobutanoate => in the cytoplasm. Sink needed to allow S-Adenosyl-4-methylthio-2-oxobutanoate to leave system, encoded by EX.